Clostridium difficile 630 (csbl/Jenior_CdifficileGENRE_2021): Cyanoamino acid metabolism
Organism: Clostridioides difficile 630
3 reactions and 6 genes.
The model file names no subsystems; reactions are grouped by the subsystem or pathway that their identifiers have in BiGG, VMH, KEGG or MetaCyc, so a group may be only a fragment of its pathway.

- L-Glutamate + L-3-Cyanoalanine <=> H2O + gamma-Glutamyl-beta-cyanoalanine in the cytosol. (5-Glutamyl)-peptide:amino-acid 5-glutamyltransferase (EC 2.3.2.2), encoded by 272563_._8_._peg_._1610.
- Formamide <=> H2O + HCN in the cytosol. formamide hydro-lyase (cyanide-forming) (EC 2.7.1.59, 4.2.1.66, 5.1.3.8), encoded by 272563_._8_._peg_._3000 or 272563_._8_._peg_._3001 or 272563_._8_._peg_._3146 or 272563_._8_._peg_._3147.
- (Z)-Phenylacetaldehyde oxime <=> H2O + Benzyl cyanide in the cytosol. (Z)-phenylacetaldehyde-oxime hydro-lyase (EC 4.99.1.7), encoded by 272563_._8_._peg_._3628.